Sulfur cycle - Actinobacillus genomosp. 1
KEGG pathway agp01320
Organism: Actinobacillus genomosp. 1 (Prokaryotes > Bacteria > other Gammaproteobacteria > Actinobacillus)
The steps and any description are KEGG's general ones. This genome's genes are matched to them by orthology.
Class: Pathway map

[Assimilatory sulfate reduction, sulfate => H2S (module M00176, partly present)]
1) Sulfate => Adenylyl sulfate. ATP + Sulfate <=> Diphosphate + Adenylyl sulfate (R00529, EC 2.7.7.4). Catalysed by sulfate adenylyltransferase subunit 1: NYR63_10225; sulfate adenylyltransferase subunit 2: cysD (NYR63_10230).
2) Adenylyl sulfate => 3'-Phosphoadenylyl sulfate. Reaction R00509. No gene is listed for this step.
3) 3'-Phosphoadenylyl sulfate => Sulfite. Thioredoxin + 3'-Phosphoadenylyl sulfate <=> Thioredoxin disulfide + Sulfite + Adenosine 3',5'-bisphosphate (R02021, EC 1.8.4.8). Catalysed by phosphoadenosine phosphosulfate reductase: NYR63_10235.
4) Sulfite => Hydrogen sulfide. Hydrogen sulfide + 3 NADP+ + 3 H2O <=> Sulfite + 3 NADPH + 3 H+ (R00858, EC 1.8.1.2). Catalysed by sulfite reductase (NADPH) flavoprotein alpha-component: NYR63_10220; sulfite reductase (NADPH) hemoprotein beta-component: cysI (NYR63_10215).

[Further reactions]
* Hydrogen sulfide => L-Cysteine. O-Acetyl-L-serine + Hydrogen sulfide <=> L-Cysteine + Acetate (R00897, EC 2.5.1.47). Catalysed by cysteine synthase: cysK (NYR63_01360).

[Modules complete in this genome]
* Cysteine biosynthesis, serine => cysteine (M00021)
